# Pantothenate and CoA biosynthesis - Kosakonia sp. CCTCC M2018092
KEGG pathway kot00770
Organism: Kosakonia sp. CCTCC M2018092 (Prokaryotes > Bacteria > Enterobacteria > Kosakonia)
Derived from the reference map by orthology, which does not show that the pathway is active here.
Class: Metabolism > Metabolism of cofactors and vitamins

## Pantothenate biosynthesis, valine/L-aspartate => pantothenate (module M00119, complete in this genome)
Step 1: L-Valine <=> 3-Methyl-2-oxobutanoic acid. L-Valine + 2-Oxoglutarate <=> 3-Methyl-2-oxobutanoic acid + L-Glutamate (R01214, EC 2.6.1.42). Catalysed by branched-chain amino acid aminotransferase: EH164_21645.
Step 2: 3-Methyl-2-oxobutanoic acid => 2-Dehydropantoate. 5,10-Methylenetetrahydrofolate + 3-Methyl-2-oxobutanoic acid + H2O <=> Tetrahydrofolate + 2-Dehydropantoate (R01226, EC 2.1.2.11). Catalysed by 3-methyl-2-oxobutanoate hydroxymethyltransferase: panB (EH164_18350).
Step 3: 2-Dehydropantoate <=> (R)-Pantoate. (R)-Pantoate + NADP+ <=> 2-Dehydropantoate + NADPH + H+ (R02472, EC 1.1.1.169). Catalysed by 2-dehydropantoate 2-reductase: EH164_05990, EH164_17045.
Step 4: New starting compound: L-Aspartate => beta-Alanine. L-Aspartate <=> beta-Alanine + CO2 (R00489, EC 4.1.1.11). Catalysed by aspartate 1-decarboxylase: panD (EH164_18360).
Step 5: (R)-Pantoate + beta-Alanine => Pantothenate. ATP + (R)-Pantoate + beta-Alanine <=> AMP + Diphosphate + Pantothenate (R02473, EC 6.3.2.1). Catalysed by pantoate--beta-alanine ligase: EH164_18355.

## Coenzyme A biosynthesis, pantothenate => CoA (module M00120, complete in this genome)
Step 1: Pantothenate => D-4'-Phosphopantothenate. ATP + Pantothenate <=> ADP + D-4'-Phosphopantothenate (R03018, EC 2.7.1.33). Catalysed by type I pantothenate kinase: EH164_21185.
Step 2: D-4'-Phosphopantothenate => (R)-4'-Phosphopantothenoyl-L-cysteine. CTP + D-4'-Phosphopantothenate + L-Cysteine <=> CMP + Diphosphate + (R)-4'-Phosphopantothenoyl-L-cysteine (R04231, EC 6.3.2.5). Catalysed by phosphopantothenoylcysteine decarboxylase / phosphopantothenate---cysteine ligase: coaBC (EH164_00465).
Step 3: (R)-4'-Phosphopantothenoyl-L-cysteine => Pantetheine 4'-phosphate. (R)-4'-Phosphopantothenoyl-L-cysteine <=> Pantetheine 4'-phosphate + CO2 (R03269, EC 4.1.1.36). Catalysed by phosphopantothenoylcysteine decarboxylase / phosphopantothenate---cysteine ligase: coaBC.
Step 4: Pantetheine 4'-phosphate <=> Dephospho-CoA. ATP + Pantetheine 4'-phosphate <=> Diphosphate + Dephospho-CoA (R03035, EC 2.7.7.3). Catalysed by pantetheine-phosphate adenylyltransferase: EH164_00490.
Step 5: Dephospho-CoA => CoA. ATP + Dephospho-CoA <=> ADP + CoA (R00130, EC 2.7.1.24). Catalysed by dephospho-CoA kinase: EH164_18510.

## Further reactions
Pantetheine 4'-phosphate <=> Dephospho-CoA. Dephospho-CoA + H2O <=> Pantetheine 4'-phosphate + AMP (R03036, EC 3.6.1.9). Catalysed by nucleoside triphosphate diphosphatase: EH164_17865.
CoA + Apo-[acyl-carrier protein] => Acyl-carrier protein + Adenosine 3',5'-bisphosphate. CoA + Apo-[acyl-carrier protein] <=> Adenosine 3',5'-bisphosphate + Acyl-carrier protein (R01625, EC 2.7.8.7). Catalysed by holo-[acyl-carrier protein] synthase: EH164_05595, acpS (EH164_14290).
Acyl-carrier protein => Pantetheine 4'-phosphate + Apo-[acyl-carrier protein]. Acyl-carrier protein + H2O <=> Pantetheine 4'-phosphate + Apo-[acyl-carrier protein] (R01623, EC 3.1.4.14). Catalysed by acyl carrier protein phosphodiesterase: EH164_17270.
Pyruvate => (S)-2-Acetolactate. (S)-2-Acetolactate + CO2 <=> 2 Pyruvate (R00226, EC 2.2.1.6). Catalysed by acetolactate synthase I/II/III large subunit: EH164_00135, alsS (EH164_03240), EH164_18630, EH164_21655; acetolactate synthase I/III small subunit: EH164_00140, ilvN (EH164_18625); acetolactate synthase II small subunit: EH164_21650.
(S)-2-Acetolactate => (R)-2,3-Dihydroxy-3-methylbutanoate. (R)-2,3-Dihydroxy-3-methylbutanoate + NADP+ <=> (S)-2-Acetolactate + NADPH + H+ (R04439, EC 1.1.1.86). Catalysed by ketol-acid reductoisomerase: EH164_21625.
(R)-2,3-Dihydroxy-3-methylbutanoate => 3-Methyl-2-oxobutanoic acid. (R)-2,3-Dihydroxy-3-methylbutanoate <=> 3-Methyl-2-oxobutanoic acid + H2O (R04441, EC 4.2.1.9). Catalysed by dihydroxy-acid dehydratase: EH164_21640.
5,6-Dihydrouracil => 3-Ureidopropionate. 5,6-Dihydrouracil + H2O <=> 3-Ureidopropionate (R02269, EC 3.5.2.2). Catalysed by dihydropyrimidinase: hydA (EH164_06795).
Pantetheine => Pantetheine 4'-phosphate. ATP + Pantetheine <=> ADP + Pantetheine 4'-phosphate (R02971, EC 2.7.1.33). Catalysed by type I pantothenate kinase: EH164_21185.
N-((R)-Pantothenoyl)-L-cysteine => (R)-4'-Phosphopantothenoyl-L-cysteine. ATP + N-((R)-Pantothenoyl)-L-cysteine <=> ADP + (R)-4'-Phosphopantothenoyl-L-cysteine (R04391, EC 2.7.1.33). Catalysed by type I pantothenate kinase: EH164_21185.

## Compounds on the reference map, across all species
CoA; Pyruvate; L-Aspartate; Adenosine 3',5'-bisphosphate; L-Cysteine; beta-Alanine; Uracil; 3-Methyl-2-oxobutanoic acid; L-Valine; Acyl-carrier protein; 5,6-Dihydrouracil; (R)-Pantoate; Spermine; Pantetheine; Pantothenate; Dephospho-CoA; 2-Dehydropantoate; (R)-4-Dehydropantoate; (R)-3,3-Dimethylmalate; Pantetheine 4'-phosphate; 3-Ureidopropionate; D-4'-Phosphopantothenate; Apo-[acyl-carrier protein]; N-((R)-Pantothenoyl)-L-cysteine; (R)-2,3-Dihydroxy-3-methylbutanoate; (R)-4'-Phosphopantothenoyl-L-cysteine; 3-Aminopropanal; Pantothenol; (S)-2-Acetolactate; (R)-4-Phosphopantoate

## Modules complete in this genome
Valine/isoleucine biosynthesis, pyruvate => valine / 2-oxobutanoate => isoleucine (M00019)
Pantothenate biosynthesis, valine/L-aspartate => pantothenate (M00119)
Coenzyme A biosynthesis, pantothenate => CoA (M00120)

## Related pathways
Glycolysis / Gluconeogenesis; Pyrimidine metabolism; Alanine, aspartate and glutamate metabolism; Cysteine and methionine metabolism; Arginine and proline metabolism; beta-Alanine metabolism; Propanoate metabolism
